# Cardiolipin Biosynthesis CL(i-12:0/i-18:0/a-17:0/a-17:0) (SMP0053058, PW053966)

Organism: Homo sapiens
Category: Disease

## Description
Cardiolipin (CL) is an important component of the inner mitochondrial membrane where it constitutes about 20% of the total lipid composition. It is essential for the optimal function of numerous enzymes that are involved in mitochondrial energy metabolism. (Wikipedia) Cardiolipin biosynthesis occurs mainly in the mitochondria, but there also exists an alternative synthesis route for CDP-diacylglycerol that takes place in the endoplasmic reticulum. This second route may supplement this pathway. All membrane-localized enzymes are coloured dark green in the image. First, dihydroxyacetone phosphate (or glycerone phosphate) from glycolysis is used by the cytosolic enzyme glycerol-3-phosphate dehydrogenase [NAD(+)] to synthesize sn-glycerol 3-phosphate. Second, the mitochondrial outer membrane enzyme glycerol-3-phosphate acyltransferase esterifies an acyl-group to the sn-1 position of sn-glycerol 3-phosphate to form 1-acyl-sn-glycerol 3-phosphate (lysophosphatidic acid or LPA). Third, the enzyme 1-acyl-sn-glycerol-3-phosphate acyltransferase converts LPA into phosphatidic acid (PA or 1,2-diacyl-sn-glycerol 3-phosphate) by esterifying an acyl-group to the sn-2 position of the glycerol backbone. PA is then transferred to the inner mitochondrial membrane to continue cardiolipin synthesis. Fourth, magnesium-dependent phosphatidate cytidylyltransferase catalyzes the conversion of PA into CDP-diacylglycerol. Fifth, CDP-diacylglycerol--glycerol-3-phosphate 3-phosphatidyltransferase synthesizes phosphatidylglycerophosphate (PGP). Sixth, phosphatidylglycerophosphatase and protein-tyrosine phosphatase dephosphorylates PGP to form phosphatidylglycerol (PG). Last, cardiolipin synthase catalyzes the synthesis of cardiolipin by transferring a phosphatidyl group from a second CDP-diacylglycerol to PG. It requires a divalent metal cation cofactor. Newly synthesized cardiolipins undergo remodeling, a process carried out by the enzyme tafazzin. A mutated tafazzin gene disrupts this post-synthetic remodeling and causes Barth syndrome (BTHS), an X-linked human disease (PMID: 16973164). BTHS patients seem to lack acyl specificity and consequently, many potential cardiolipin species can exist (PMID: 16226238).

## Proteins
Phosphatidate cytidylyltransferase 2 (CDS2, O95674); Cardiolipin synthase (CRLS1, Q9UJA2); CDP-diacylglycerol--glycerol-3-phosphate 3-phosphatidyltransferase, mitochondrial (PGS1, Q32NB8); Glycerol-3-phosphate acyltransferase 1, mitochondrial (GPAM, Q9HCL2); Glycerol-3-phosphate dehydrogenase [NAD(+)], cytoplasmic (GPD1, P21695); Phosphatidylglycerophosphatase and protein-tyrosine phosphatase 1 (PTPMT1, Q8WUK0); 1-acyl-sn-glycerol-3-phosphate acyltransferase epsilon (AGPAT5, Q9NUQ2)

## Metabolites
CDP-DG(a-17:0/a-17:0); CDP-DG(i-12:0/i-18:0); CL(i-12:0/i-18:0/a-17:0/a-17:0); Coenzyme A; Cytidine monophosphate; Cytidine triphosphate; Dihydroxyacetone phosphate; Glycerol 3-phosphate; Hydrogen Ion; Isododecanoyl-CoA; Isooctadecanoyl-CoA; LPA(i-12:0/0:0); NAD; NADH; PA(i-12:0/i-18:0); PG(i-12:0/i-18:0); PGP(i-12:0/i-18:0); Phosphate; Pyrophosphate; Water

## Reactions and transport
1. NADH + Dihydroxyacetone phosphate + Hydrogen Ion => NAD + Glycerol 3-phosphate; enzyme: Glycerol-3-phosphate dehydrogenase [NAD(+)], cytoplasmic (GPD1)
2. Isododecanoyl-CoA + Glycerol 3-phosphate => Coenzyme A + LPA(i-12:0/0:0); enzyme: Glycerol-3-phosphate acyltransferase 1, mitochondrial (GPAM)
3. LPA(i-12:0/0:0) + Isooctadecanoyl-CoA => Coenzyme A + PA(i-12:0/i-18:0); enzyme: 1-acyl-sn-glycerol-3-phosphate acyltransferase epsilon (AGPAT5)
4. Cytidine triphosphate + PA(i-12:0/i-18:0) => CDP-DG(i-12:0/i-18:0) + Pyrophosphate; enzyme: Phosphatidate cytidylyltransferase 2 (CDS2); EC 2.7.7.41
5. CDP-DG(i-12:0/i-18:0) + Glycerol 3-phosphate => Cytidine monophosphate + PGP(i-12:0/i-18:0); enzyme: CDP-diacylglycerol--glycerol-3-phosphate 3-phosphatidyltransferase, mitochondrial (PGS1); EC 2.7.8.5
6. Water + PGP(i-12:0/i-18:0) => PG(i-12:0/i-18:0) + Phosphate; enzyme: Phosphatidylglycerophosphatase and protein-tyrosine phosphatase 1 (PTPMT1)
7. CDP-DG(a-17:0/a-17:0) + PG(i-12:0/i-18:0) => Cytidine monophosphate + CL(i-12:0/i-18:0/a-17:0/a-17:0); enzyme: Cardiolipin synthase (CRLS1)

## Linked pathways
Glycolysis via Dihydroxyacetone phosphate

## References
PMID 16678169, PMID 21173190, PMID 22409430, PMID 18238778, PMID 16460752, PMID 24549054, PMID 7772607, PMID 14702039, PMID 17974005